AA4 (Toepfer-Lab/C7-maize-syncom): Alternate Carbon source
Organism: an organism or community that the file does not name
3 reactions and 2 genes.
The model file names no subsystems; reactions are grouped by the subsystem or pathway that their identifiers have in BiGG, VMH, KEGG or MetaCyc, so a group may be only a fragment of its pathway.

1. D Galactosamine transport via PEPPyr  periplasm (GALAMPTSpp)
   Phosphoenolpyruvate [cytosol] + D Galactosamine C6H13NO5 [periplasm] → Pyruvate [cytosol] + D Galactosamine 6 phosphate C6H14NO8P [cytosol]
   Genes: WP_020883557.1

2. N Acetyl D Galactosamine 6 phosphate isomerase (GALAM6PISO), EC 5.3.1.-
   H2O + D Galactosamine 6 phosphate C6H14NO8P → Ammonium + D-Tagatose 6-phosphate  (cytosol)

3. Raffinose hydrolase (RAFHpp), EC 3.2.1.26
   H2O + Raffinose → D-Fructose + Melibiose  (periplasm)
   Genes: WP_079231450.1

Genes: WP_020883557.1, WP_079231450.1